Pathway: Metabolic pathways - Styela clava (leathery sea squirt) (part 10 of 10)
KEGG pathway sclv01100
Organism: Styela clava (leathery sea squirt) (Eukaryotes > Animals > other Chordates > Tunicates)
Derived from the reference map by orthology, which does not show that the pathway is active here.

Further reactions
  CMP-2-aminoethylphosphonate <=> Diacylglyceryl-2-aminoethylphosphonate. CMP-2-aminoethylphosphonate + 1,2-Diacyl-sn-glycerol <=> CMP + Diacylglyceryl-2-aminoethylphosphonate (R04920, EC 2.7.8.1). Catalysed by ethanolaminephosphotransferase: 120333618; choline/ethanolamine phosphotransferase: 120330797.
  trans-3-Hydroxy-L-proline <=> 1-Pyrroline-2-carboxylate. trans-3-Hydroxy-L-proline <=> 1-Pyrroline-2-carboxylate + H2O (R04374, EC 4.2.1.77). Catalysed by trans-L-3-hydroxyproline dehydratase: 120327094, 120327095, 120327099, 120327100, 120331895.
  O-1-Alk-1-enyl-2-acyl-sn-glycero-3-phosphoethanolamine <=> 1-Alkyl-2-acylglycerophosphoethanolamine. 1-Alkyl-2-acylglycerophosphoethanolamine + 2 Ferrocytochrome b5 + Oxygen + 2 H+ <=> O-1-Alk-1-enyl-2-acyl-sn-glycero-3-phosphoethanolamine + 2 Ferricytochrome b5 + 2 H2O (R04571, EC 1.14.19.77). Catalysed by plasmanylethanolamine desaturase: 120332442.
  O-1-Alk-1-enyl-2-acyl-sn-glycero-3-phosphoethanolamine <=> 1-Alkenyl-2-acylglycerol. O-1-Alk-1-enyl-2-acyl-sn-glycero-3-phosphoethanolamine + CMP <=> 1-Alkenyl-2-acylglycerol + CDP-ethanolamine (R07384, EC 2.7.8.1). Catalysed by ethanolaminephosphotransferase: 120333618; choline/ethanolamine phosphotransferase: 120330797.
  O-1-Alk-1-enyl-2-acyl-sn-glycero-3-phosphoethanolamine <=> 2-Acyl-1-(1-alkenyl)-sn-glycero-3-phosphate. O-1-Alk-1-enyl-2-acyl-sn-glycero-3-phosphoethanolamine + H2O <=> 2-Acyl-1-(1-alkenyl)-sn-glycero-3-phosphate + Ethanolamine (R07385, EC 3.1.4.4). Catalysed by phospholipase D1/2: 120335257, 120336126, 120336127; phospholipase D3/4: 120336721.
  Phosphatidylinositol-3,4,5-trisphosphate <=> 1-Phosphatidyl-D-myo-inositol 4,5-bisphosphate. Phosphatidylinositol-3,4,5-trisphosphate + H2O <=> 1-Phosphatidyl-D-myo-inositol 4,5-bisphosphate + Orthophosphate (R04513, EC 3.1.3.67). Catalysed by phosphatidylinositol-3,4,5-trisphosphate 3-phosphatase and dual-specificity protein phosphatase PTEN: 120346935.
  Phosphatidylinositol-3,4,5-trisphosphate <=> 1-Phosphatidyl-D-myo-inositol 4,5-bisphosphate. ATP + 1-Phosphatidyl-D-myo-inositol 4,5-bisphosphate <=> ADP + Phosphatidylinositol-3,4,5-trisphosphate (R04545, EC 2.7.1.153). Catalysed by phosphatidylinositol-4,5-bisphosphate 3-kinase catalytic subunit alpha/beta/delta: 120328286, 120328689; phosphatidylinositol-4,5-bisphosphate 3-kinase catalytic subunit gamma: 120346257.
  D-Galactosyl-N-acetyl-D-galactosaminyl-(N-acetylneuraminyl)-D-galactosyl-D-glucosylceramide <=> N-Acetyl-D-galactosaminyl-(N-acetylneuraminyl)-D-galactosyl-D-glucosylceramide. D-Galactosyl-N-acetyl-D-galactosaminyl-(N-acetylneuraminyl)-D-galactosyl-D-glucosylceramide + H2O <=> N-Acetyl-D-galactosaminyl-(N-acetylneuraminyl)-D-galactosyl-D-glucosylceramide + D-Galactose (R04633, EC 3.2.1.23). Catalysed by beta-galactosidase: 120329307.
  N-Acetyl-D-galactosaminyl-(N-acetylneuraminyl)-D-galactosyl-D-glucosylceramide <=> GM3. N-Acetyl-D-galactosaminyl-(N-acetylneuraminyl)-D-galactosyl-D-glucosylceramide + H2O <=> GM3 + N-Acetyl-D-galactosamine (R04586, EC 3.2.1.52). Catalysed by hexosaminidase: 120326696, 120334008, 120348665.
  5-Hydroxyindoleacetaldehyde <=> 5-Hydroxyindoleacetate. 5-Hydroxyindoleacetaldehyde + NAD+ + H2O <=> 5-Hydroxyindoleacetate + H+ + NADH (R04903, EC 1.2.1.3). Catalysed by aldehyde dehydrogenase (NAD+): 120328118, 120335476, 120336551, 120338977, 120340207, 120340208, 120342096; aldehyde dehydrogenase family 9 member A1: 120327504; aldehyde dehydrogenase family 7 member A1: 120348317.
  5-Hydroxykynurenamine <=> 4,6-Dihydroxyquinoline. 5-Hydroxykynurenamine + H2O + Oxygen <=> 4,6-Dihydroxyquinoline + Ammonia + Hydrogen peroxide + H2O (R04908, EC 1.4.3.4). Catalysed by monoamine oxidase: 120328581.
  5-Hydroxykynurenamine <=> 5-Hydroxykynurenine. 5-Hydroxykynurenamine + CO2 <=> 5-Hydroxykynurenine (R04909, EC 4.1.1.28). Catalysed by aromatic-L-amino-acid/L-tryptophan decarboxylase: 120344520, 120346561, 120346790, 120346792, 120346896.
  Se-Methyl-L-selenocysteine <=> Methaneselenol. Se-Methyl-L-selenocysteine + H2O <=> Pyruvate + Ammonia + Methaneselenol (R09366, EC 4.4.1.1, 4.4.1.13). Catalysed by kynurenine---oxoglutarate transaminase / cysteine-S-conjugate beta-lyase / glutamine---phenylpyruvate transaminase: 120345062; cystathionine gamma-lyase: 120336122.
  L-Selenocystathionine <=> Selenohomocysteine. L-Selenocystathionine + H2O <=> Selenohomocysteine + Ammonia + Pyruvate (R04941, EC 4.4.1.13). Catalysed by kynurenine---oxoglutarate transaminase / cysteine-S-conjugate beta-lyase / glutamine---phenylpyruvate transaminase: 120345062.
  Selenohomocysteine <=> L-Selenomethionine. Selenohomocysteine + 5-Methyltetrahydropteroyltri-L-glutamate <=> L-Selenomethionine + Tetrahydropteroyltri-L-glutamate (R09365, EC 2.1.1.13). Catalysed by 5-methyltetrahydrofolate--homocysteine methyltransferase: 120338414, 120344035.
  L-Selenomethionine <=> Methaneselenol. L-Selenomethionine + H2O <=> Methaneselenol + Ammonia + 2-Oxobutanoate (R04770, EC 4.4.1.1). Catalysed by cystathionine gamma-lyase: 120336122.
  L-Selenomethionine <=> Selenomethionyl-tRNA(Met). ATP + L-Selenomethionine + tRNA(Met) <=> AMP + Diphosphate + Selenomethionyl-tRNA(Met) (R04773, EC 6.1.1.10). Catalysed by methionyl-tRNA synthetase: 120329654, 120341681.
  D-Urobilinogen <=> Bilirubin beta-diglucuronide. Bilirubin beta-diglucuronide + 2 H2O + 3 Reduced acceptor <=> D-Urobilinogen + 2 D-Glucuronate + 3 Acceptor (R04979, EC 3.2.1.31). Catalysed by beta-glucuronidase: 120328250.
  GA1 <=> GA2. GA1 + H2O <=> GA2 + D-Galactose (R05112, EC 3.2.1.23). Catalysed by beta-galactosidase: 120329307.
  GA2 <=> Lactosylceramide. GA2 + H2O <=> Lactosylceramide + N-Acetyl-D-galactosamine (R03492, EC 3.2.1.52). Catalysed by hexosaminidase: 120326696, 120334008, 120348665.
  trans-3-Chloroacrylic acid <=> trans-3-Chloroallyl aldehyde. trans-3-Chloroallyl aldehyde + H2O <=> trans-3-Chloroacrylic acid + 2 H+ (R05237, EC 1.2.1.3). Catalysed by aldehyde dehydrogenase (NAD+): 120328118, 120335476, 120336551, 120338977, 120340207, 120340208, 120342096.
  trans-3-Chloroallyl aldehyde <=> trans-3-Chloro-2-propene-1-ol. trans-3-Chloro-2-propene-1-ol + NAD+ <=> trans-3-Chloroallyl aldehyde + NADH + H+ (R05233, EC 1.1.1.1). Catalysed by S-(hydroxymethyl)glutathione dehydrogenase / alcohol dehydrogenase: 120327724; alcohol dehydrogenase, propanol-preferring: 120331901, 120331948.
  cis-3-Chloroacrylic acid <=> cis-3-Chloroallyl aldehyde. cis-3-Chloroallyl aldehyde + H2O <=> cis-3-Chloroacrylic acid + 2 H+ (R05238, EC 1.2.1.3). Catalysed by aldehyde dehydrogenase (NAD+): 120328118, 120335476, 120336551, 120338977, 120340207, 120340208, 120342096.
  cis-3-Chloroallyl aldehyde <=> cis-3-Chloro-2-propene-1-ol. cis-3-Chloro-2-propene-1-ol + NAD+ <=> cis-3-Chloroallyl aldehyde + NADH + H+ (R05234, EC 1.1.1.1). Catalysed by S-(hydroxymethyl)glutathione dehydrogenase / alcohol dehydrogenase: 120327724; alcohol dehydrogenase, propanol-preferring: 120331901, 120331948.
  Chloroacetic acid <=> Chloroacetaldehyde. Chloroacetaldehyde + NAD+ + H2O <=> Chloroacetic acid + NADH + H+ (R05286, EC 1.2.1.3). Catalysed by aldehyde dehydrogenase (NAD+): 120328118, 120335476, 120336551, 120338977, 120340207, 120340208, 120342096.
  Reduced riboflavin <=> Riboflavin. Reduced riboflavin + NADP+ <=> Riboflavin + NADPH + H+ (R05707, EC 1.5.1.30). Catalysed by biliverdin reductase / flavin reductase: 120347803, 120347819, 120347831, 120347846, 120347854, 120347866.
  1-Phosphatidyl-1D-myo-inositol 3,5-bisphosphate <=> 1-Phosphatidyl-1D-myo-inositol 3-phosphate. ATP + 1-Phosphatidyl-1D-myo-inositol 3-phosphate <=> ADP + 1-Phosphatidyl-1D-myo-inositol 3,5-bisphosphate (R05802, EC 2.7.1.150). Catalysed by 1-phosphatidylinositol-3-phosphate 5-kinase: 120347947.
  Forssman antigen <=> Globoside. H2O + Forssman antigen <=> N-Acetyl-D-galactosamine + Globoside (R05966, EC 3.2.1.49). Catalysed by alpha-N-acetylgalactosaminidase: 120335584, 120335840, 120335841, 120336669, 120336670, 120336671.
  Sialyl-3-paragloboside <=> IV3NeuAc,III3Fuc-nLc4Cer. GDP-L-fucose + Sialyl-3-paragloboside <=> GDP + IV3NeuAc,III3Fuc-nLc4Cer (R06075, EC 2.4.1.65). Catalysed by galactoside 3(4)-fucosyltransferase 3: 120328347, 120333053, 120333431, 120342992, 120343163.
  Fuc-Lc4Cer <=> Lc4Cer. GDP-L-fucose + Lc4Cer <=> GDP + Fuc-Lc4Cer (R06155, EC 2.4.1.65). Catalysed by galactoside 3(4)-fucosyltransferase 3: 120328347, 120333053, 120333431, 120342992, 120343163.
  Type IA glycolipid <=> ALeb glycolipid. GDP-L-fucose + Type IA glycolipid <=> GDP + ALeb glycolipid (R06162, EC 2.4.1.65). Catalysed by galactoside 3(4)-fucosyltransferase 3: 120328347, 120333053, 120333431, 120342992, 120343163.
  L-Allothreonine <=> Glycine. L-Allothreonine <=> Glycine + Acetaldehyde (R06171, EC 4.1.2.48). Catalysed by threonine aldolase: 120337537.
  20-HETE <=> Arachidonate. Arachidonate + [Reduced NADPH---hemoprotein reductase] + Oxygen <=> 20-HETE + [Oxidized NADPH---hemoprotein reductase] + H2O (R07041, EC 1.14.14.80). Catalysed by long-chain fatty acid omega-monooxygenase: 120336525, 120347507.
  11H-14,15-EETA <=> 15(S)-HPETE. 15(S)-HPETE <=> 11H-14,15-EETA (R07043, EC 1.14.14.1). Catalysed by cytochrome P450 family 2 subfamily C: 120338348, 120339246, 120345724, 120346076; cytochrome P450 family 2 subfamily J: 120333811, 120334172, 120334246, 120343352.
  15(S)-HPETE <=> (15S)-15-Hydroxy-5,8,11-cis-13-trans-eicosatetraenoate. 2 Glutathione + 15(S)-HPETE <=> Glutathione disulfide + (15S)-15-Hydroxy-5,8,11-cis-13-trans-eicosatetraenoate + H2O (R07035, EC 1.11.1.12). Catalysed by phospholipid-hydroperoxide glutathione peroxidase: 120327570.
  15(S)-HPETE <=> 15H-11,12-EETA (R07042, EC 1.14.14.1). Catalysed by cytochrome P450 family 2 subfamily C: 120338348, 120339246, 120345724, 120346076; cytochrome P450 family 2 subfamily J: 120333811, 120334172, 120334246, 120343352.
  15H-11,12-EETA <=> 11,12,15-THETA. 15H-11,12-EETA + H2O <=> 11,12,15-THETA (R07044, EC 1.14.14.1). Catalysed by cytochrome P450 family 2 subfamily J: 120333811, 120334172, 120334246, 120343352.
  11H-14,15-EETA <=> 11,14,15-THETA. 11H-14,15-EETA + H2O <=> 11,14,15-THETA (R07045, EC 1.14.14.1). Catalysed by cytochrome P450 family 2 subfamily J: 120333811, 120334172, 120334246, 120343352.
  19(S)-HETE <=> Arachidonate. Arachidonate + [Reduced NADPH---hemoprotein reductase] + Oxygen <=> 19(S)-HETE + [Oxidized NADPH---hemoprotein reductase] + H2O (R07046, EC 1.14.14.1, 1.14.14.80). Catalysed by cytochrome P450 family 2 subfamily J: 120333811, 120334172, 120334246, 120343352; long-chain fatty acid omega-monooxygenase: 120336525, 120347507.
  9(10)-EpOME <=> Linoleate. Linoleate + Oxygen + NADPH + H+ <=> 9(10)-EpOME + NADP+ + H2O (R07055, EC 1.14.14.1). Catalysed by cytochrome P450 family 2 subfamily C: 120338348, 120339246, 120345724, 120346076; cytochrome P450 family 2 subfamily J: 120333811, 120334172, 120334246, 120343352; cytochrome P450 family 3 subfamily A: 120332300, 120332302, 120332303, 120332304, 120332305, 120332318, 120332320, 120332321, 120340954, 120344192, 120344193, 120344194, 120344200, 120344219, 120344234, 120344872, 120344967, 120347406, 120347618.
  12(13)-EpOME <=> Linoleate. Linoleate + Oxygen + NADPH + H+ <=> 12(13)-EpOME + NADP+ + H2O (R07056, EC 1.14.14.1). Catalysed by cytochrome P450 family 2 subfamily C: 120338348, 120339246, 120345724, 120346076; cytochrome P450 family 2 subfamily J: 120333811, 120334172, 120334246, 120343352; cytochrome P450 family 3 subfamily A: 120332300, 120332302, 120332303, 120332304, 120332305, 120332318, 120332320, 120332321, 120340954, 120344192, 120344193, 120344194, 120344200, 120344219, 120344234, 120344872, 120344967, 120347406, 120347618.
  1-(1-Alkenyl)-sn-glycero-3-phosphoethanolamine <=> O-1-Alk-1-enyl-2-acyl-sn-glycero-3-phosphoethanolamine. O-1-Alk-1-enyl-2-acyl-sn-glycero-3-phosphoethanolamine + H2O <=> 1-(1-Alkenyl)-sn-glycero-3-phosphoethanolamine + Carboxylate (R07379, EC 3.1.1.4). Catalysed by secretory phospholipase A2: 120326412, 120326702, 120330387, 120337331, 120337332, 120337720, 120338233, 120347772; phospholipase B1, membrane-associated: 120348557; cytosolic phospholipase A2: 120332600, 120332778, 120332954, 120340330, 120343158, 120343207, 120344294, 120344570, 120348651; calcium-independent phospholipase A2: 120347936.
  1-(1-Alkenyl)-sn-glycero-3-phosphoethanolamine <=> 1-(1-Alkenyl)-sn-glycero-3-phosphate. 1-(1-Alkenyl)-sn-glycero-3-phosphoethanolamine + H2O <=> 1-(1-Alkenyl)-sn-glycero-3-phosphate + Ethanolamine (R07388, EC 3.1.4.39). Catalysed by lysophospholipase D: 120346125.
  9-cis-Retinal <=> 9-cis-Retinoic acid. 9-cis-Retinal + NAD+ + H2O <=> 9-cis-Retinoic acid + NADH + H+ (R08385, EC 1.2.1.36). Catalysed by retinal dehydrogenase: 120345907.
  9-cis-Retinol <=> 9-cis-Retinal. 9-cis-Retinol + NADP+ <=> 9-cis-Retinal + NADPH + H+ (R08383, EC 1.1.1.-). Catalysed by dehydrogenase/reductase SDR family member 4: 120329237, 120329238, 120329239, 120329240, 120329241, 120329789, 120333271, 120338305, 120341287, 120345446; retinol dehydrogenase 12: 120332399, 120339289, 120339292, 120339523, 120339926, 120343532, 120347111.
  N-Acetyl-D-galactosamine <=> N-Acetyl-alpha-D-galactosamine 1-phosphate. N-Acetyl-D-galactosamine + ATP <=> N-Acetyl-alpha-D-galactosamine 1-phosphate + ADP (R08967, EC 2.7.1.157). Catalysed by N-acetylgalactosamine kinase: 120334709.
  Links Long-chain acyl-CoA and CoA. Long-chain acyl-CoA + H2O <=> Long-chain fatty acid + CoA (R09450, EC 3.1.2.2). Catalysed by acyl-coenzyme A thioesterase 1/2/4: 120335236, 120335244, 120347648; acyl-coenzyme A thioesterase 7: 120328556.
  Prostaglandin F2alpha <=> Prostaglandin H2. Thioredoxin + Prostaglandin H2 <=> Thioredoxin disulfide + Prostaglandin F2alpha (R09506, EC 1.11.1.20). Catalysed by prostamide/prostaglandin F2alpha synthase: 120328807.
  FADH2 <=> FAD. FAD + NADPH + H+ <=> FADH2 + NADP+ (R09520, EC 1.5.1.30). Catalysed by biliverdin reductase / flavin reductase: 120347803, 120347819, 120347831, 120347846, 120347854, 120347866.
  Phosphatidylinositol-3,4,5-trisphosphate <=> 1-Phosphatidyl-1D-myo-inositol 3,4-bisphosphate. Phosphatidylinositol-3,4,5-trisphosphate + H2O <=> 1-Phosphatidyl-1D-myo-inositol 3,4-bisphosphate + Orthophosphate (R09827, EC 3.1.3.36, 3.1.3.86). Catalysed by inositol polyphosphate 5-phosphatase INPP5B/F: 120337385, 120337386; phosphatidylinositol-3,4,5-trisphosphate 5-phosphatase 2: 120328982; inositol polyphosphate 5-phosphatase INPP5E: 120344315; synaptojanin: 120338708, 120340199.
  Leukotriene C4 <=> Leukotriene D4. Leukotriene C4 + H2O <=> Leukotriene D4 + L-Glutamate (R09875, EC 3.4.19.14). Catalysed by gamma-glutamyltranspeptidase / glutathione hydrolase / leukotriene-C4 hydrolase: 120331332, 120331596, 120337258, 120337619, 120337651, 120337652, 120337670, 120338372, 120344737, 120345449, 120346104, 120346207, 120346400, 120346401, 120346402, 120346419, 120346668, 120347499, 120347500.
  1D-chiro-Inositol <=> 1-Keto-D-chiro-inositol. 1D-chiro-Inositol + NAD+ <=> 1-Keto-D-chiro-inositol + NADH + H+ (R09951, EC 1.1.1.369). Catalysed by myo-inositol 2-dehydrogenase / D-chiro-inositol 1-dehydrogenase: 120326895, 120328540.
  2,3-Epoxymenaquinone <=> Menaquinol. 2,3-Epoxymenaquinone + Gla protein + H2O <=> Menaquinol + Gla protein precursor + CO2 + Oxygen (R09991, EC 4.1.1.90). Catalysed by vitamin K-dependent gamma-carboxylase: 120347316.
  Linamarin <=> Acetone cyanohydrin. Linamarin + H2O <=> Acetone cyanohydrin + beta-D-Glucose (R10040, EC 3.2.1.21). Catalysed by beta-glucosidase: 120326614; beta-glucosidase: 120346201.
  Very-long-chain (3R)-3-hydroxyacyl-CoA <=> Very-long-chain 3-oxoacyl-CoA. Very-long-chain (3R)-3-hydroxyacyl-CoA + NADP+ <=> Very-long-chain 3-oxoacyl-CoA + NADPH + H+ (R10826, EC 1.1.1.330). Catalysed by 17beta-estradiol 17-dehydrogenase / very-long-chain 3-oxoacyl-CoA reductase: 120326152, 120326401, 120334937, 120335716, 120336153, 120336930, 120338950, 120341861, 120342318, 120342921, 120342958, 120343209, 120345861.
  Very-long-chain (3R)-3-hydroxyacyl-CoA <=> Very-long-chain trans-2,3-dehydroacyl-CoA. Very-long-chain (3R)-3-hydroxyacyl-CoA <=> Very-long-chain trans-2,3-dehydroacyl-CoA + H2O (R10827, EC 4.2.1.134). Catalysed by very-long-chain (3R)-3-hydroxyacyl-CoA dehydratase: 120329207, 120341962.
  1-Phosphatidyl-1D-myo-inositol 3,5-bisphosphate <=> 1-Phosphatidyl-1D-myo-inositol 5-phosphate. 1-Phosphatidyl-1D-myo-inositol 3,5-bisphosphate + H2O <=> 1-Phosphatidyl-1D-myo-inositol 5-phosphate + Orthophosphate (R10928, EC 3.1.3.95). Catalysed by myotubularin-related protein 1/2: 120340154; myotubularin-related protein 6/7/8: 120340521; myotubularin-related protein 14: 120338153.
  1-Phosphatidyl-1D-myo-inositol 5-phosphate <=> 1-Phosphatidyl-D-myo-inositol 4,5-bisphosphate. ATP + 1-Phosphatidyl-1D-myo-inositol 5-phosphate <=> ADP + 1-Phosphatidyl-D-myo-inositol 4,5-bisphosphate (R05803, EC 2.7.1.149). Catalysed by 1-phosphatidylinositol-5-phosphate 4-kinase: 120341499.
  (S)-2-Aminobutanoate <=> 2-Oxobutanoate. (S)-2-Aminobutanoate + 2-Oxoglutarate <=> 2-Oxobutanoate + L-Glutamate (R10991, EC 2.6.1.42). Catalysed by branched-chain amino acid aminotransferase: 120345385.
  (S)-2-Aminobutanoate <=> 2-Oxobutanoate. L-Alanine + 2-Oxobutanoate <=> Pyruvate + (S)-2-Aminobutanoate (R10992, EC 2.6.1.44). Catalysed by alanine-glyoxylate transaminase / (R)-3-amino-2-methylpropionate-pyruvate transaminase: 120326226, 120341470.
  (S)-2-Aminobutanoate <=> gamma-L-Glutamyl-L-2-aminobutyrate. ATP + L-Glutamate + (S)-2-Aminobutanoate <=> ADP + Orthophosphate + gamma-L-Glutamyl-L-2-aminobutyrate (R10993, EC 6.3.2.2). Catalysed by glutamate---cysteine ligase catalytic subunit: 120331477, 120331518; glutamate---cysteine ligase regulatory subunit: 120344013.
  gamma-L-Glutamyl-L-2-aminobutyrate <=> Ophthalmate. ATP + gamma-L-Glutamyl-L-2-aminobutyrate + Glycine <=> ADP + Orthophosphate + Ophthalmate (R10994, EC 6.3.2.3). Catalysed by glutathione synthase: 120327084, 120327101, 120341093.
  1-Phosphatidyl-1D-myo-inositol 3,5-bisphosphate <=> 1-Phosphatidyl-1D-myo-inositol 3-phosphate. 1-Phosphatidyl-1D-myo-inositol 3,5-bisphosphate + H2O <=> 1-Phosphatidyl-1D-myo-inositol 3-phosphate + Orthophosphate (R12124, EC 3.1.3.-). Catalysed by phosphatidylinositol 3,5-bisphosphate 5-phosphatase: 120335627.
  Polyprenol <=> Dolichol. Dolichol + NADP+ <=> Polyprenol + NADPH + H+ (R12299, EC 1.3.1.94). Catalysed by 3-oxo-5-alpha-steroid 4-dehydrogenase 3 / polyprenol reductase: 120341137, 120341138.
  Dolichol <=> Dolichyl phosphate. CTP + Dolichol <=> CDP + Dolichyl phosphate (R01018, EC 2.7.1.108). Catalysed by dolichol kinase: 120327881.
  Dolichal <=> ditrans,polycis-Polyprenal. Dolichal + NADP+ <=> ditrans,polycis-Polyprenal + NADPH + H+ (R13444, EC 1.3.1.94). Catalysed by 3-oxo-5-alpha-steroid 4-dehydrogenase 3 / polyprenol reductase: 120341137, 120341138.
  C22972 <=> C22966 + Hexadecanoic acid. C22972 + H2O <=> C22966 + Hexadecanoic acid (R12687, EC 3.-.-.-). Catalysed by GPI inositol-deacylase: 120331696.
  C22966 <=> C22967. C22966 + H2O <=> C22967 + Unsaturated fatty acid (R13395, EC 3.1.1.-). Catalysed by post-GPI attachment to proteins factor 3: 120335706.
  Daidzin <=> Daidzein. Daidzin + H2O <=> Daidzein + beta-D-Glucose (R13051, EC 3.2.1.21). Catalysed by beta-glucosidase: 120346201.
  Type II A antigen <=> III3,IV2Fuca,IV3GalNAca-nLc4-Cer. Type II A antigen + GDP-L-fucose <=> III3,IV2Fuca,IV3GalNAca-nLc4-Cer + GDP (R13173, EC 2.4.1.65). Catalysed by galactoside 3(4)-fucosyltransferase 3: 120328347, 120333053, 120333431, 120342992, 120343163.
  Acyl-[acyl-carrier protein] + Malonyl-[acyl-carrier protein] <=> 3-Oxoacyl-[acyl-carrier protein] + CO2 + Acyl-carrier protein (R02768, EC 2.3.1.179). Catalysed by 3-oxoacyl-[acyl-carrier-protein] synthase II: 120338687.

Other genes on the map
  120336444: cytochrome b-c1 complex subunit Rieske, mitochondrial-like [K00411; EC 7.1.1.8]
  CYTB (36165644): cytochrome b [K00412]
  120340121: cytochrome c1, heme protein, mitochondrial-like [K00413]
  120328825: cytochrome b-c1 complex subunit 2, mitochondrial-like [K00415]
  120346103: cytochrome b-c1 complex subunit 6, mitochondrial-like [K00416]
  120337514: cytochrome b-c1 complex subunit 7-like [K00417]
  120340923: stearoyl-CoA desaturase 5-like isoform X1 [K00507; EC 1.14.19.1]
  120341183: stearoyl-CoA desaturase 5-like [K00507; EC 1.14.19.1]
  120346179: stearoyl-CoA desaturase 5-like [K00507; EC 1.14.19.1]
  120335536: D-glucuronyl C5-epimerase-like [K01793; EC 5.1.3.17]
  ATP6 (36165649): ATP synthase F0 subunit 6 [K02126]
  120336079: ATP synthase subunit b, mitochondrial-like [K02127]
  120343249: ATP synthase F(0) complex subunit C2, mitochondrial-like [K02128]
  120326138: ATP synthase subunit alpha, mitochondrial-like [K02132]
  120339060: ATP synthase subunit beta, mitochondrial-like [K02133; EC 7.1.2.2]
  120333222: ATP synthase subunit delta, mitochondrial-like [K02134]
  120343510: protein stunted-like [K02135]
  120328858: ATP synthase subunit gamma, mitochondrial-like [K02136]
  120338830: ATP synthase subunit O, mitochondrial-like [K02137]
  120330937: ATP synthase subunit d, mitochondrial-like [K02138]
  120331511: ATP synthase subunit g, mitochondrial-like [K02140]
  120331512: ATP synthase subunit g, mitochondrial-like [K02140]
  120336867: V-type proton ATPase subunit H-like isoform X1 [K02144]
  120327134: V-type proton ATPase catalytic subunit A-like [K02145; EC 7.1.2.2]
  120335851: V-type proton ATPase subunit d-like [K02146]
  120334827: V-type proton ATPase subunit B [K02147]
  120330986: V-type proton ATPase subunit C 2-like [K02148]
  120330898: V-type proton ATPase subunit D-like [K02149]
  120336500: V-type proton ATPase subunit D-like [K02149]
  120336440: V-type proton ATPase subunit E-like [K02150]
  120327754: V-type proton ATPase subunit F-like [K02151]
  120344792: probable V-type proton ATPase subunit G [K02152]
  120325945: V-type proton ATPase 116 kDa subunit a1-like isoform X1 [K02154]
  120326116: V-type proton ATPase 116 kDa subunit a1-like [K02154]
  120341276: V-type proton ATPase 16 kDa proteolipid subunit-like [K02155]
  COX1 (36165647): cytochrome c oxidase subunit I [K02256; EC 7.1.1.9]
  120340090: cytochrome c oxidase assembly protein COX11, mitochondrial-like [K02258]
  COX2 (36165621): cytochrome c oxidase subunit II [K02261]
  COX3 (36165658): cytochrome c oxidase subunit III [K02262]
  120335674: cytochrome c oxidase subunit 4 isoform 1, mitochondrial-like [K02263]
  120332589: cytochrome c oxidase subunit 5A, mitochondrial-like [K02264]
  120333988: cytochrome c oxidase subunit 5B, mitochondrial-like [K02265]
  120346059: uncharacterized protein LOC120346059 [K02265]
  120342336: cytochrome c oxidase subunit 6A1, mitochondrial-like [K02266]
  120342457: cytochrome c oxidase subunit 6A1, mitochondrial-like [K02266]
  120328124: glucosamine-6-phosphate isomerase 1-like [K02564; EC 3.5.99.6]
  120335556: glucosamine-6-phosphate isomerase 2-like [K02564; EC 3.5.99.6]
  120339163: acetyl-coenzyme A transporter 1-like [K03372; EC 2.3.1.-]
  120337337: V-type proton ATPase 21 kDa proteolipid subunit-like [K03661]
  120343062: V-type proton ATPase subunit S1-like [K03662]
  120346442: LOW QUALITY PROTEIN: probable NADH dehydrogenase [K03885; EC 1.6.5.9]
  120346025: NADH dehydrogenase [ubiquinone] iron-sulfur protein 4, mitochondrial-like [K03937]
  120329701: NADH dehydrogenase [ubiquinone] iron-sulfur protein 6, mitochondrial-like [K03939]
  120340203: uncharacterized protein LOC120340203 [K03939]
  120348366: NADH dehydrogenase [ubiquinone] 1 alpha subcomplex subunit 5-like [K03949]
  120335545: NADH dehydrogenase [ubiquinone] 1 alpha subcomplex subunit 6-like [K03950]
  120348649: NADH dehydrogenase [ubiquinone] 1 alpha subcomplex subunit 7-like isoform X1 [K03951]
  120345397: NADH dehydrogenase [ubiquinone] 1 alpha subcomplex subunit 8-like [K03952]
  120340539: NADH dehydrogenase [ubiquinone] 1 alpha subcomplex subunit 9, mitochondrial-like [K03953]
  120326015: NADH dehydrogenase [ubiquinone] 1 alpha subcomplex subunit 10, mitochondrial-like [K03954]
  120326548: acyl carrier protein, mitochondrial-like [K03955]
  120330851: acyl carrier protein 1, mitochondrial-like [K03955]
  120330888: acyl carrier protein 1, mitochondrial-like [K03955]
  120326964: uncharacterized protein LOC120326964 [K03958]
  120330249: NADH dehydrogenase [ubiquinone] 1 beta subcomplex subunit 3-like [K03959]
  120327921: NADH dehydrogenase [ubiquinone] 1 beta subcomplex subunit 5, mitochondrial-like [K03961]
  120329099: NADH dehydrogenase [ubiquinone] 1 beta subcomplex subunit 5, mitochondrial-like [K03961]
  120334928: NADH dehydrogenase [ubiquinone] 1 beta subcomplex subunit 6-like [K03962]
  120335205: NADH dehydrogenase [ubiquinone] 1 beta subcomplex subunit 7-like [K03963]
  120330116: NADH dehydrogenase [ubiquinone] 1 beta subcomplex subunit 8, mitochondrial-like [K03964]
  120340840: NADH dehydrogenase [ubiquinone] 1 beta subcomplex subunit 8, mitochondrial-like [K03964]
  120332497: NADH dehydrogenase [ubiquinone] 1 beta subcomplex subunit 9-like [K03965]
  120340945: NADH dehydrogenase [ubiquinone] 1 beta subcomplex subunit 10-like [K03966]
  120331166: uncharacterized protein LOC120331166 [K03968]
  120340918: uncharacterized protein LOC120340918 [K03968]
  120329466: glycosylphosphatidylinositol anchor attachment 1 protein-like [K05289]
  120338866: GPI-anchor transamidase-like [K05290]
  120329637: GPI transamidase component PIG-S-like [K05291]
  120329292: GPI transamidase component PIG-T-like isoform X1 [K05292]
  120341201: phosphatidylinositol glycan anchor biosynthesis class U protein-like [K05293]
  120332635: cytochrome c-like [K08738]
  120328265: carbohydrate sulfotransferase 10-like [K09672; EC 2.8.2.-]
  120328321: carbohydrate sulfotransferase 10-like isoform X1 [K09673; EC 2.8.2.-]
  120328818: carbohydrate sulfotransferase 9-like isoform X1 [K09673; EC 2.8.2.-]
  120336208: carbohydrate sulfotransferase 9-like isoform X1 [K09673; EC 2.8.2.-]
  120342471: carbohydrate sulfotransferase 10-like isoform X1 [K09673; EC 2.8.2.-]
  120342638: carbohydrate sulfotransferase 10-like isoform X1 [K09673; EC 2.8.2.-]
  120347337: carbohydrate sulfotransferase 11-like [K09673; EC 2.8.2.-]
  120339232: NADH dehydrogenase [ubiquinone] 1 alpha subcomplex subunit 12-like [K11352]
  120333307: NADH dehydrogenase [ubiquinone] 1 alpha subcomplex subunit 13-like [K11353]
  120334454: fumarylacetoacetate hydrolase domain-containing protein 2-like isoform X1 [K29029; EC 5.3.2.2]

Modules complete in this genome
  Serine biosynthesis, glycerate-3P => serine (M00020)
  GABA (gamma-Aminobutyrate) shunt (M00027)
  Thyroid hormone biosynthesis, tyrosine => triiodothyronine/thyroxine (M00043)
  Methionine degradation (M00035)
  Ubiquinone biosynthesis, eukaryotes, 4-hydroxybenzoate + polyprenyl-PP => ubiquinone (M00128)
  Pyrimidine degradation, uracil => beta-alanine, thymine => 3-aminoisobutanoate (M00046)
  De novo purine biosynthesis, PRPP + glutamine => IMP (M00048)
  Adenine ribonucleotide biosynthesis, IMP => ADP,ATP (M00049)
  Guanine ribonucleotide biosynthesis, IMP => GDP,GTP (M00050)
  Pyrimidine ribonucleotide biosynthesis, UMP => UDP/UTP,CDP/CTP (M00052)
  Inositol phosphate metabolism, PI=> PIP2 => Ins(1,4,5)P3 => Ins(1,3,4,5)P4 (M00130)
  Inositol phosphate metabolism, Ins(1,3,4,5)P4 => Ins(1,3,4)P3 => myo-inositol (M00131)
  Inositol phosphate metabolism, Ins(1,3,4)P3 => phytate (M00132)
  Lysine degradation, lysine => saccharopine => acetoacetyl-CoA (M00032)
  Deoxyribonucleotide biosynthesis, ADP/GDP/CDP/UDP => dATP/dGTP/dCTP/dUTP (M00053)
  Leucine degradation, leucine => acetoacetate + acetyl-CoA (M00036)
  beta-Oxidation, acyl-CoA synthesis (M00086)
  GABA biosynthesis, eukaryotes, putrescine => GABA (M00135)
  Lactosylceramide biosynthesis (M00066)
  C1-unit interconversion, eukaryotes (M00141)
  N-glycan precursor biosynthesis (M00055)
  Glycosaminoglycan biosynthesis, linkage tetrasaccharide (M00057)
  Glycosaminoglycan biosynthesis, chondroitin sulfate backbone (M00058)
  Cysteine biosynthesis, homocysteine + serine => cysteine (M00338)
  Tryptophan metabolism, tryptophan => kynurenine => 2-aminomuconate (M00038)
  Tyrosine degradation, tyrosine => homogentisate (M00044)
  Histidine degradation, histidine => N-formiminoglutamate => glutamate (M00045)
  Creatine pathway (M00047)
  Succinate dehydrogenase (ubiquinone) (M00148)
  Citrate cycle, first carbon oxidation, oxaloacetate => 2-oxoglutarate (M00010)
  Citrate cycle, second carbon oxidation, 2-oxoglutarate => oxaloacetate (M00011)
  Glycolysis, core module involving three-carbon compounds (M00002)
  Gluconeogenesis, oxaloacetate => fructose-6P (M00003)
  PRPP biosynthesis, ribose-5P => PRPP (M00005)
  Pentose phosphate pathway, oxidative phase, glucose-6P => ribulose-5P (M00006)
  Glycolysis (Embden-Meyerhof pathway), glucose => pyruvate (M00001)
  Glutathione biosynthesis, glutamate => glutathione (M00118)
  Fatty acid elongation in endoplasmic reticulum (M00415)
  Citrate cycle (TCA cycle, Krebs cycle) (M00009)
  Glucuronate pathway (uronate pathway) (M00014)
  Proline biosynthesis, glutamate => proline (M00015)
  Coenzyme A biosynthesis, pantothenate => CoA (M00120)
  C5 isoprenoid biosynthesis, mevalonate pathway (M00095)
  Acylglycerol degradation (M00098)
  Sphingosine biosynthesis (M00099)
  Sphingosine degradation (M00100)
  Propanoyl-CoA metabolism, propanoyl-CoA => succinyl-CoA (M00741)
  Cytochrome bc1 complex respiratory unit (M00151)
  UDP-Glc biosynthesis, Glc => UDP-Glc (M00549)
  Betaine biosynthesis, choline => betaine (M00555)
  Glycine cleavage system (M00621)
  Galactose degradation, Leloir pathway, galactose => alpha-D-glucose-1P (M00632)
  UDP-Gal biosynthesis, Gal => UDP-Gal (M00554)
  Glycosphingolipid biosynthesis, lacto-series, LacCer => Lc4Cer (M00070)
  Glycosphingolipid biosynthesis, neolacto-series, LacCer => nLc4Cer (M00071)
  N-glycosylation by oligosaccharyltransferase (M00072)
  N-glycan precursor trimming (M00073)
  Dermatan sulfate degradation (M00076)
  Chondroitin sulfate degradation (M00077)
  Heparan sulfate degradation (M00078)
  Keratan sulfate degradation (M00079)
  Pyruvate oxidation, pyruvate => acetyl-CoA (M00307)
  beta-Oxidation (M00087)
  Triacylglycerol biosynthesis (M00089)
  Phosphatidylcholine (PC) biosynthesis, choline => PC (M00090)
  Phosphatidylethanolamine (PE) biosynthesis, ethanolamine => PE (M00092)
  Ceramide biosynthesis (M00094)
  beta-Oxidation, peroxisome, VLCFA (M00861)
  Heme biosynthesis, animals and fungi, glycine => heme (M00868)
  Tetrahydrobiopterin biosynthesis, GTP => BH4 (M00842)
  Arginine biosynthesis, ornithine => arginine (M00844)
  Glycogen degradation, glycogen => glucose-6P (M00855)
  Glycogen biosynthesis, glucose-1P => glycogen/starch (M00854)
  Lipoic acid biosynthesis, eukaryotes, octanoyl-ACP => dihydrolipoyl-H (M00882)
  Lipoic acid biosynthesis, animals and bacteria, octanoyl-ACP => dihydrolipoyl-H => dihydrolipoyl-E2 (M00883)
  Molybdenum cofactor biosynthesis, GTP => molybdenum cofactor (M00880)
  UDP-GlcNAc biosynthesis, eukaryotes, Fru-6P => UDP-GlcNAc (M00892)
  beta-Oxidation, peroxisome, tri/dihydroxycholestanoyl-CoA => choloyl/chenodeoxycholoyl-CoA (M00862)
  Pyrimidine deoxyribonucleotide biosynthesis, UDP => dTTP (M00938)
  Proline degradation, proline => glutamate (M00970)
  Proline metabolism (M00972)
  Adenine ribonucleotide degradation, AMP => Urate (M00958)
  NAD biosynthesis, tryptophan => quinolinate => NAD (M00912)
  GDP-L-Fuc biosynthesis, GDP-Man => GDP-L-Fuc (M01016)
  UDP-Galf biosynthesis, UDP-Glc => UDP-Galf (M01004)
  UDP-GlcNAc biosynthesis, GlcNAc => UDP-GlcNAc (M01003)
  GDP-Man biosynthesis, Man => GDP-Man (M01015)
  GDP-L-Fuc biosynthesis, L-Fuc => GDP-L-Fuc (M01001)
  GDP-Man biosynthesis, Fru-6P => GDP-Man (M01000)
